AGORA2 Salmonella enterica subsp enterica serovar Agona str 27 O 98: Xenobiotics metabolism
Organism: Salmonella enterica subsp enterica serovar Agona str 27 O 98
45 reactions and 41 genes.

1. alcophosphamide:NAD+ oxidoreductase
   Aldophosphamide + H+ + NADH ⇌ Alcophosphamide + NAD+  (cytosol)
   Genes: WP_000864936.1 or SA27_RS25910 or WP_000152567.1 or SA27_RS14325 or SA27_RS20270

2. 2-carboxybenzaldehyde dehydrogenase
   H2O + NAD+ + o-Formylbenzoic acid ⇌ 2 H+ + NADH + Phthalate  (cytosol)
   Genes: WP_000799940.1 or WP_001289141.1 or SA27_RS10605

3. 2-Hydroxy-6-oxo-6-(2-carboxyphenyl)-hexa-2,4-dienoate hydrolase
   2-Hydroxy-6-oxo-6-(2-carboxyphenyl)-hexa-2,4-dienoate + H2O ⇌ H+ + 2-Oxopent-4-enoate + Phthalate  (cytosol)
   Genes: WP_001098923.1 or SA27_RS16650

4. 2-Hydroxy-6-oxo-(2-aminophenyl)-hexa-2,4-dienoate benzoylhydrolase
   2-Hydroxy-6-oxo-(2-aminophenyl)-hexa-2,4-dienoate + H2O ⇌ anthranilate + H+ + 2-Oxopent-4-enoate  (cytosol)
   Genes: WP_001098923.1 or SA27_RS16650

5. 2-Hydroxy-6-oxo-octa-2,4-dienoate acylhydrolase
   2-Hydroxy-6-oxo-octa-2,4-dienoate + H2O ⇌ H+ + 2-Oxopent-4-enoate + Propionate  (cytosol)
   Genes: WP_001098923.1 or SA27_RS16650

6. Cyclohexylamine:oxygen oxidoreductase (deaminating)
   Cyclohexylamine + H2O + O2 → Cyclohexanone + Hydrogen peroxide + Ammonium  (cytosol)
   Genes: SA27_RS21675 or WP_000989185.1

7. cyclohexane-1,2-dione acylhydrolase (decyclizing)
   6-Oxohexanoate + H+ ⇌ Cyclohexan-1,2-dione + H2O  (cytosol)
   Genes: SA27_RS26430

8. Cyanohydrin benzaldehyde-lyase
   Cyanohydrin ⇌ hydrogen cyanide + Ketone  (cytosol)
   Genes: WP_001186148.1

9. cis-2-Chloro-4-carboxymethylenebut-2-en-1,4-olide cis-trans-isomerase
   cis-2-Chlorodienelactone ⇌ trans-2-Chlorodienelactone  (cytosol)
   Genes: SA27_RS26425

10. cis-3-Chloro-2-propene-1-ol:NAD+ oxidoreductase
   cis-3-Chloro-2-propene-1-ol + NAD+ ⇌ cis-3-Chloroallyl aldehyde + H+ + NADH  (cytosol)
   Genes: SA27_RS14325 or SA27_RS20270 or SA27_RS25910 or WP_000864936.1 or WP_000152567.1

11. Cephalosporin-C acetylhdrolase
   Cephalosporin C + H2O ⇌ Acetate + Deacetylcephalosporin C + H+  (cytosol)
   Genes: WP_000213959.1

12. 2,2-Dialkylglycine carboxylyase(amino-transferring)
   2,2-Dialkylglycine + 2 H+ + Pyruvate ⇌ L-alanine + CO2 + Dialkyl ketone  (cytosol)
   Genes: WP_000780210.1

13. Malonyl-CoA:3,4-dichloroaniline N-malonyltransferase
   3,4-Dichloroaniline + Malonyl-CoA ⇌ N-(3,4-Dichlorophenyl)-malonamate + CoA  (cytosol)
   Genes: SA27_RS13485 or WP_000200329.1

14. Dichloromethane chloride-lyase (chloride-hydrolysing)
   Dichloromethane + H2O ⇌ 2 Hydrochloric Acid + formaldehyde  (cytosol)
   Genes: WP_000281716.1 or SA27_RS24780 or SA27_RS22845

15. formaldehyde:NAD+ oxidoreductase (mycothiol-formylating)
   formaldehyde + Mycothiol + NAD+ ⇌ H+ + NADH + S-Formylmycothiol  (cytosol)
   Genes: WP_000799940.1 or WP_001289141.1 or SA27_RS10605

16. 5,6-dihydro-5-fluorouracil amidohydrolase
   5,6-Dihydro-5-fluorouracil + H2O ⇌ alpha-Fluoro-beta-ureidopropionic acid + H+  (cytosol)
   Genes: SA27_RS25025

17. 5-deoxy-5-fluorocytidine aminohydrolase
   5-Deoxy-5-fluorocytidine + H2O + H+ ⇌ 5-Deoxy-5-fluorouridine + Ammonium  (cytosol)
   Genes: SA27_RS13150

18. N-Formimino-L-aspartate iminohydrolase
   H2O + N-Formimino-L-aspartate ⇌ N-Formyl-L-aspartate + Ammonium  (cytosol)
   Genes: SA27_RS13225

19. ATP:5-fluorodeoxyuridine 5-phosphotransferase
   5-Fluorodeoxyuridine + ATP ⇌ 5-Fluorodeoxyuridine monophosphate + ADP  (cytosol)
   Genes: WP_001173663.1

20. fluoroacetaldehyde:L-threonine aldehydetransferase
   Fluoroacetaldehyde + L-threonine ⇌ 4-Fluoro-L-threonine + Acetaldehyde  (cytosol)
   Genes: WP_000588965.1

21. ATP:5-fluorouridine 5-phosphotransferase
   5-Fluorouridine + ATP ⇌ 5-Fluorouridine monophosphate + ADP  (cytosol)
   Genes: SA27_RS18065 or WP_000806795.1

22. 5-fluorouridine monophosphate:diphosphate phospho-alpha-D-ribosyl-transferase
   5-Fluorouracil + H+ + 5-Phospho-alpha-D-ribose 1-diphosphate ⇌ 5-Fluorouridine monophosphate + Diphosphate  (cytosol)
   Genes: WP_000334205.1 or SA27_RS17045

23. ATP:guanidinoethyyl-methyl-phosphate phosphotransferase
   ATP + Guanidinoethyl methyl phosphate ⇌ ADP + H+ + N-Phosphoguanidinoethyl methyl phosphate  (cytosol)
   Genes: SA27_RS11865 or WP_000529555.1

24. Trichloroethanol:NAD+ Oxidoreductase, EC 1.1.1.1
   Chloral Hydrate + H+ + NADH → Trichloroethanol + H2O + NAD+  (cytosol)
   Genes: SA27_RS25910 or WP_000864936.1 or WP_000152567.1 or SA27_RS14325 or SA27_RS20270
   KEGG R07105

25. 4-Hydroxymethylsalicylaldehyde: NAD+ Oxidoreductase
   2-Hydroxy-4-hydroxymethyl-benzaldehyde + H2O + NAD+ ⇌ 4-Hydroxymethylsalicylate + 2 H+ + NADH  (cytosol)
   Genes: WP_001289141.1 or WP_000799940.1 or SA27_RS10605

26. 1-Hydroxy-2-naphthaldehyde: NAD+ Oxidoreductase
   1-Hydroxy-2-naphthaldehyde + H2O + NAD+ ⇌ 1-Hydroxy-2-naphthoate + 2 H+ + NADH  (cytosol)
   Genes: SA27_RS10605 or WP_001289141.1 or WP_000799940.1

27. 2-hydroxy-6-oxocyclohexane-1-carbonyl-CoA hydrolase (decyclizing)
   6-Oxo-2-hydroxycyclohexane-1-carboxyl-CoA + H2O ⇌ 3-Hydroxypimelyl-CoA + H+  (cytosol)
   Genes: WP_000425488.1 or SA27_RS26515

28. 6-oxocyclohex-1-ene-1-carbonyl-CoA hydrolase (decyclizing)
   6-Ketoxycyclohex-1-ene-1-carboxyl-CoA + 2 H2O ⇌ 3-Hydroxypimelyl-CoA + H+  (cytosol)
   Genes: SA27_RS16650 or WP_001098923.1

29. 4-hydroxy-5-phenyltetrahydro-1,3-oxazin-2-one:NAD+ oxidoreductase
   4-Hydroxy-5-phenyltetrahydro-1,3-oxazin-2-one + NAD+ ⇌ 5-Phenyl-1,3-oxazinane-2,4-dione + H+ + NADH  (cytosol)
   Genes: SA27_RS20270 or SA27_RS14325 or WP_000152567.1 or SA27_RS25910 or WP_000864936.1

30. 3-Isopropylbut-3-enoyl-CoA thioesterase
   3-Isopropylbut-3-enoyl-CoA + H2O ⇌ 3-Isopropylbut-3-enoic acid + CoA + 2 H+  (cytosol)
   Genes: WP_000425488.1 or SA27_RS26515

31. 4-Isopropenyl-2-oxy-cyclohexanecarboxyl-CoA Hydrolase
   4-Isopropenyl-2-ketocyclohexane-1-carboxyl-CoA + H2O ⇌ 3-Isopropenylpimelyl-CoA + H+  (cytosol)
   Genes: WP_001098923.1 or SA27_RS16650

32. 2-Ketocyclohexane-1-carboxyl-CoA Hydrolase
   2-Oxocyclohexane-1-carbonyl-CoA + H2O ⇌ 2 H+ + Pimeloyl-CoA  (cytosol)
   Genes: SA27_RS26515 or WP_000425488.1

33. ATP:5-methyldeoxycytidine-5-phosphate phosphotransferase
   ATP + Deoxy-5-methylcytidylate ⇌ 5-Methyldeoxycytidine diphosphate + ADP  (cytosol)
   Genes: WP_000224567.1

34. 3-Methylsalicylaldehyde: NAD+ Oxidoreductase
   H2O + 2-Hydroxy-3-methylbenzaldehyde + NAD+ ⇌ 3-Methylsalicylate + 2 H+ + NADH  (cytosol)
   Genes: WP_000799940.1 or WP_001289141.1 or SA27_RS10605

35. 1-Naphthaldehyde: NAD+ Oxidoreductase
   1-Naphthaldehyde + H2O + NAD+ ⇌ alpha-Naphthoic acid + 2 H+ + NADH  (cytosol)
   Genes: SA27_RS10605 or WP_000799940.1 or WP_001289141.1

36. 2-Naphthaldehyde: NAD+ Oxidoreductase
   2-Naphthaldehyde + H2O + NAD+ ⇌ beta-Naphthoic acid + 2 H+ + NADH  (cytosol)
   Genes: WP_000799940.1 or WP_001289141.1 or SA27_RS10605

37. 6-Oxo-2-hydroxy-7-(4-chlorophenyl)-3,8,8-trichloroocta-2E,4E,7E-trienoate hydrolase
   6-Oxo-2-hydroxy-7-(4-chlorophenyl)-3,8,8-trichloroocta-2E,4E,7E- trienoate + H2O ⇌ 2-(4-Chlorophenyl)-3,3-dichloropropenoate + H+ + 2-Hydroxy-3-chloropenta-2,4-dienoate  (cytosol)
   Genes: WP_001098923.1 or SA27_RS16650

38. Penicillin hydrolase
   H2O + Penicillin ⇌ H+ + Penicilloic acid  (cytosol)
   Genes: SA27_RS25025

39. Penicillin G Hydrolase
   H2O + Penicillin G → Benzylpenicilloic acid + H+  (cytosol)
   Genes: SA27_RS25025

40. Paraoxon Hydrolase
   H2O + Paraoxon ⇌ 4-nitrophenolate + Diethylphosphoric acid + H+  (cytosol)
   Genes: SA27_RS23955 or WP_001079739.1

41. Parathion Hydrolase
   H2O + Parathion ⇌ 4-nitrophenolate + Diethylthiophosphoric acid + H+  (cytosol)
   Genes: SA27_RS23955 or WP_001079739.1

42. 2-phenyl-1,3-propanediol monocarbamate:NAD+ oxidoreductase
   2-Phenyl-1,3-propanediol monocarbamate + NAD+ ⇌ 3-Carbamoyl-2-phenylpropionaldehyde + H+ + NADH  (cytosol)
   Genes: WP_000864936.1 or SA27_RS25910 or WP_000152567.1 or SA27_RS14325 or SA27_RS20270

43. trans-3-Chloro-2-propene-1-ol:NAD+ oxidoreductase
   NAD+ + trans-3-Chloro-2-propene-1-ol ⇌ H+ + NADH + trans-3-Chloroallyl aldehyde  (cytosol)
   Genes: WP_000152567.1 or SA27_RS25910 or WP_000864936.1 or SA27_RS20270 or SA27_RS14325

44. 6-thioinosine 5-monophosphate:NAD+ oxidoreductase
   6-Thioinosine 5-monophosphate + H2O + NAD+ ⇌ 6-Thioxanthine 5-monophosphate + H+ + NADH  (cytosol)
   Genes: WP_000944174.1

45. ATP:viomycin O-phosphotransferase
   ATP + Viomycin ⇌ ADP + H+ + O-Phosphoviomycin  (cytosol)
   Genes: SA27_RS12290 or WP_000002900.1